One subsystem of Setaria_italica_SEED_model (dengxiao01/model_contorl), a genome-scale metabolic model of Setaria italica: 18 reactions and 20 genes.
The model file names no subsystems; reactions are grouped by the subsystem or pathway that their identifiers have in BiGG, VMH, KEGG or MetaCyc, so a group may be only a fragment of its pathway.

- Chorismate -> Prephenate in the cytosol_0. Chorismate pyruvatemutase (EC 5.4.99.5), encoded by Si002313m.
- H2O + Phosphoenolpyruvate + D-Erythrose4-phosphate -> Phosphate + DAHP in the stroma_0. Phosphoenolpyruvate D erythrose 4 phosphate C 1 carboxyvinyltransferase phosphate hydrolysing 2 carboxy 2 oxoethyl forming d0 (EC 2.5.1.54, 4.1.2.15), encoded by Si035017m or Si029161m or Si013587m or Si040258m.
- DAHP -> Phosphate + 5-Dehydroquinate in the stroma_0. 2 Dehydro 3 deoxy D arabino heptonate 7 phosphate phosphate lyase cyclyzing d0 (EC 4.2.3.4), encoded by Si029865m.
- 5-Dehydroquinate -> H2O + 3-Dehydroshikimate in the stroma_0. 3-Dehydroquinate hydro-lyase (EC 4.2.1.10), encoded by Si021701m.
- NADP + Shikimate <-> NADPH + H+ + 3-Dehydroshikimate in the stroma_0. Shikimate NADP plus 3 oxidoreductase d0 (EC 1.1.1.25, 1.1.1.282), encoded by Si021701m.
- ATP + Shikimate -> ADP + H+ + 3-phosphoshikimate in the stroma_0. ATP:shikimate 3-phosphotransferase (EC 2.7.1.71), encoded by unknown gene.
- Phosphoenolpyruvate + 3-phosphoshikimate <-> Phosphate + 5-O--1-Carboxyvinyl-3-phosphoshikimate in the stroma_0. Phosphoenolpyruvate 3 phosphoshikimate 5 O 1 carboxyvinyl transferase d0 (EC 2.5.1.19), encoded by Si006296m.
- 5-O--1-Carboxyvinyl-3-phosphoshikimate -> Phosphate + Chorismate in the stroma_0. 5 O 1 Carboxyvinyl 3 phosphoshikimate phosphate lyase chorismate forming d0 (EC 4.2.3.5), encoded by Si035737m.
- Chorismate -> Prephenate in the stroma_0. Chorismate pyruvatemutase (EC 5.4.99.5), encoded by Si002313m.
- L-Glutamate + Prephenate <-> 2-Oxoglutarate + Pretyrosine in the stroma_0. glutamate prephenate aminotransferase d0 (EC 2.6.1.79), encoded by Si022176m.
- H+ + Pretyrosine -> H2O + CO2 + L-Phenylalanine in the stroma_0. L-Arogenate hydro-lyase (decarboxylating) (EC 4.2.1.51, 4.2.1.91), encoded by Si036014m or Si030270m or Si010188m or Si036014m or Si030270m or Si010188m.
- NADP + Pretyrosine -> NADPH + CO2 + L-Tyrosine in the stroma_0. arogenic dehydrogenase ambiguous d0 (EC 1.3.1.78, 1.3.1.79), encoded by unknown gene.
- L-Glutamine + Chorismate -> Pyruvate + L-Glutamate + H+ + Anthranilate in the stroma_0. anthranilate synthetase d0 (EC 4.1.3.27), encoded by Si036997m or Si010798m or Si034864m or Si034777m.
- Anthranilate + PRPP -> PPi + H+ + N-5-phosphoribosyl-anthranilate in the stroma_0. N 5 Phospho D ribosylanthranilate pyrophosphate phosphoribosyl transferase d0 (EC 2.4.2.18), encoded by Si036040m.
- N-5-phosphoribosyl-anthranilate <-> 1-(2-carboxyphenylamino)-1-deoxyribulose 5-phosphate in the stroma_0. PRA isomerase d0 (EC 5.3.1.24), encoded by unknown gene.
- H+ + 1-(2-carboxyphenylamino)-1-deoxyribulose 5-phosphate -> H2O + CO2 + Indoleglycerol phosphate in the stroma_0. 1 2 Carboxyphenylamino 1 deoxy D ribulose 5 phosphate carboxy lyasecyclizing d0 (EC 4.1.1.48), encoded by Si010206m.
- Indoleglycerol phosphate <-> Glyceraldehyde3-phosphate + indol in the stroma_0. tryptophan synthase alpha d0 (EC 4.1.2.8, 4.2.1.20), encoded by unknown gene.
- L-Serine + indol <-> H2O + L-Tryptophan in the stroma_0. L serine hydro lyase adding indole L tryptophan forming d0 (EC 4.2.1.122, 4.2.1.20), encoded by Si013676m.

Genes: Si036040m, Si035737m, Si002313m, Si035017m, Si029161m, Si013587m, Si040258m, Si021701m, Si029865m, Si006296m, Si010206m, Si036014m, Si030270m, Si010188m, Si013676m, Si036997m, Si010798m, Si034864m, Si034777m, Si022176m

Subsystem: Phenylalanine, tyrosine and tryptophan biosynthesis